ArabidopsisCoreModel (emilpaulitz/PCM): genome-scale metabolic model of an organism or community that the file does not name
File AraCore.Nicotiana_tabacum.pcm.xml in the GitHub repository emilpaulitz/PCM.

The model has 1642 reactions, 1149 metabolites and 1869 genes. Metabolites by compartment: chloroplast 650, cytosol 183, chloroplastMembrane 98, plastoglobuli 96, mitochondrion 72, peroxisome 36, outerChloroplastEnvelopeMembrane 12, intermembraneSpace 1, thylakoidLumen 1.

Subsystems (reactions, genes):
- SLIME pseudo reaction: 210, 0
- transport: 197, 4
- export: 164, 0
- Reactions with no subsystem: 108, 158
- import: 38, 0
- fatty acid synthesis: 37, 55
- galactolipid synthesis, prokaryotic pathway: 27, 7
- Carotenoid metabolism: 23, 16
- exchange: 23, 0
- porphyrin and chlorophyll metabolism: 20, 41
- nucleotide metabolism: 18, 16
- Aminoacyl-tRNA biosynthesis,Aminoacyl-tRNA biosynthesis: 16, 15
- galactolipid synthesis, eukaryotic pathway: 12, 5
- photorespiration: 10, 31
- proline synthesis: 10, 7
- Histidine metabolism,MetaCyc:L-histidine biosynthesis: 10, 25
- pyruvate metabolism: 8, 12
- Cysteine and methionine metabolism,: 7, 13
- pseudo reaction: 7, 1
- Phenylalanine, tyrosine and tryptophan biosynthesis,MetaCyc:L-tryptophan biosynthesis: 6, 18
- Carotenoid metabolism,: 6, 5
- Vitamin B6 metabolism,MetaCyc:pyridoxal 5'-phosphate salvage II (plants),MetaCyc:pyridoxal 5'-phosphate salvage I: 6, 2
- Ubiquinone and other terpenoid-quinone biosynthesis,MetaCyc:vitamin E biosynthesis (tocopherols): 6, 4
- pyruvate decarboxylation: 5, 19
- tricarboxylic acid cycle: 5, 14
- glutamate degradation: 5, 9
- Riboflavin metabolism,MetaCyc:flavin biosynthesis I (bacteria and plants): 5, 4
- Selenocompound metabolism: 5, 8
- starch degradation,Starch and sucrose metabolism: 5, 3
- lipid remodeling, cold stress: 5, 0
- Purine metabolism,: 5, 9
- Aminoacyl-tRNA biosynthesis: 5, 0
- Phylloquinone biosynthesis: 5, 0
- transport,MetaCyc:serotonin and melatonin biosynthesis II: 5, 0
- sucrose synthesis: 4, 4
- gluconeogenesis, glycolysis: 4, 9
- tricarboxylic acid cycle, glyoxylate cycle: 4, 7
- aspartate synthesis: 4, 8
- cysteine synthesis: 4, 11
- glutamate synthesis: 4, 5
- proline degradation: 4, 3
- biomass reaction: 4, 0
- Exchange and demand reactions: 4, 0
- Pyruvate metabolism,: 4, 9
- Starch and sucrose metabolism: 4, 8
- Purine metabolism,Nucleotide metabolism,: 4, 7
- MetaCyc:pentose phosphate pathway (oxidative branch) I,Pentose phosphate pathway: 4, 10
- Valine, leucine and isoleucine biosynthesis,2-Oxocarboxylic acid metabolism,MetaCyc:L-leucine biosynthesis: 4, 7
- terpenoid backbone biosynthesis,: 4, 21
- porphyrin and chlorophyll metabolism,MetaCyc:tetrapyrrole biosynthesis I (from glutamate): 4, 12
- Arginine and proline metabolism,2-Oxocarboxylic acid metabolism,MetaCyc:L-arginine biosynthesis II (acetyl cycle),MetaCyc:L-ornithine biosynthesis I: 4, 9
- Riboflavin metabolism: 4, 3
- glycerophospholipid metabolism: 4, 13
- terpenoid backbone biosynthesis, MEP/DOXP pathway,terpenoid backbone biosynthesis,MetaCyc:methylerythritol phosphate pathway I,MetaCyc:methylerythritol phosphate pathway II: 4, 11
- Valine, leucine and isoleucine biosynthesis,C5-Branched dibasic acid metabolism,2-Oxocarboxylic acid metabolism,: 4, 12
- Ubiquinone and other terpenoid-quinone biosynthesis,Phylloquinone biosynthesis,MetaCyc:2-carboxy-1,4-naphthoquinol biosynthesis,MetaCyc:1,4-dihydroxy-2-naphthoate biosynthesis II (plants): 4, 3
- Diterpenoid biosynthesis,: 4, 4
- Strigol biosynthesis: 4, 2
- MetaCyc:vitamin E biosynthesis (tocotrienols): 4, 2
- sucrose synthesis, gluconeogenesis, glycolysis: 3, 8
- sucrose degradation: 3, 9
- cellulose synthesis: 3, 10
- gluconeogenesis: 3, 9
- glycolysis: 3, 14
- oxidative phosphorylation: 3, 42
- ADN salvage: 3, 8
- methionine synthesis: 3, 8
- GMP synthesis: 3, 4
- UMP synthesis: 3, 2
- 2-Oxocarboxylic acid metabolism,: 3, 13
- Purine metabolism,Nucleotide metabolism,MetaCyc:guanosine ribonucleotides de novo biosynthesis: 3, 11
- Water-water cycle: 3, 34
- Calvin-Benson cycle,Oxidative phosphate pentose cycle: 3, 8
- Calvin-Benson cycle,MetaCyc:Calvin-Benson-Bassham cycle: 3, 28
- Purine metabolism,MetaCyc:inosine-5'-phosphate biosynthesis II: 3, 7
- photorespiration,MetaCyc:photorespiration III,MetaCyc:photorespiration I: 3, 6
- Shikimate Pathway,MetaCyc:chorismate biosynthesis from 3-dehydroquinate: 3, 3
- porphyrin and chlorophyll metabolism,MetaCyc:3,8-divinyl-chlorophyllide a biosynthesis I (aerobic, light-dependent),MetaCyc:heme b biosynthesis I (aerobic): 3, 16
- lysine synthesis,MetaCyc:L-lysine biosynthesis VI: 3, 8
- starch synthesis,Starch and sucrose metabolism: 3, 2
- diacylglycerol synthesis, chloroplast: 3, 0
- phosphatidylglycerol synthesis, chloroplast: 3, 3
- sulfolipid synthesis, prokaryotic pathway: 3, 5
- import,import: 3, 0
- Thiamine metabolism,MetaCyc:thiamine diphosphate biosynthesis IV (eukaryotes): 3, 2
- MetaCyc:phytyl diphosphate biosynthesis: 3, 10
- Ubiquinone and other terpenoid-quinone biosynthesis,MetaCyc:phylloquinol biosynthesis: 3, 3
- Pyrimidine metabolism,Pantothenate and CoA biosynthesis,MetaCyc:uracil degradation I (reductive): 3, 1
- Pyrimidine metabolism,Nucleotide metabolism: 3, 5
- Thiamine metabolism,: 3, 2
- Strigol biosynthesis,MetaCyc:5-deoxystrigol biosynthesis: 3, 3
- chlorophyll degradation: 3, 2
- 5'-Deoxyadenosine salvage: 3, 1
- starch degradation: 2, 3
- trehalose synthesis: 2, 13
- photorespiration, glycine synthesis: 2, 3
- pyrophosphate recycling: 2, 8
- THF recycling: 2, 5
- nitrate assimilation: 2, 2
- alanine synthesis: 2, 5
- glutamine synthesis: 2, 5
- glycine synthesis: 2, 6
- methionine synthesis, THF recycling: 2, 4
- maintenance: 2, 0
- Lightreactions,: 2, 15
- Nucleotide metabolism,Pyrimidine metabolism,MetaCyc:UTP and CTP de novo biosynthesis,MetaCyc:pyrimidine ribonucleotides interconversion: 2, 4
- Pyruvate metabolism: 2, 12
- Glyoxylate and dicarboxylate metabolism,2-Oxocarboxylic acid metabolism,MetaCyc:TCA cycle variation V (plant),MetaCyc:nitrogen remobilization from senescing leaves,MetaCyc:TCA cycle II (plants and fungi),MetaCyc:glyoxylate cycle: 2, 16
- Alanine, aspartate and glutamate metabolism: 2, 12
- Glycine, serine and threonine metabolism,2-Oxocarboxylic acid metabolism,Cysteine and methionine metabolism,Lysine biosynthesis,MetaCyc:L-lysine biosynthesis VI,MetaCyc:L-homoserine biosynthesis: 2, 16
- Nicotinate and nicotinamide metabolism,MetaCyc:NAD de novo biosynthesis I: 2, 1
- Glutathione metabolism,MetaCyc:glutathione biosynthesis,MetaCyc:gamma-glutamyl cycle (plant pathway): 2, 2
- Propanoate metabolism: 2, 12
- Calvin-Benson cycle,MetaCyc:sucrose biosynthesis I (from photosynthesis),MetaCyc:glycolysis I (from glucose 6-phosphate),MetaCyc:Calvin-Benson-Bassham cycle,MetaCyc:glycolysis IV,MetaCyc:gluconeogenesis I,MetaCyc:glycolysis II (from fructose 6-phosphate): 2, 26
- Alanine, aspartate and glutamate metabolism,Arginine and proline metabolism,MetaCyc:L-arginine biosynthesis II (acetyl cycle),MetaCyc:urea cycle,MetaCyc:L-arginine biosynthesis I (via L-ornithine): 2, 3
- 2-Oxocarboxylic acid metabolism: 2, 19
- Glycine, serine and threonine metabolism,Cysteine and methionine metabolism,MetaCyc:L-serine biosynthesis I: 2, 12
- Phenylalanine, tyrosine and tryptophan biosynthesis,MetaCyc:L-phenylalanine biosynthesis II,MetaCyc:L-tyrosine biosynthesis II: 2, 2
- Shikimate Pathway,MetaCyc:3-dehydroquinate biosynthesis I: 2, 16
- Lysine biosynthesis,MetaCyc:L-lysine biosynthesis VI: 2, 4
- Selenocompound metabolism,MetaCyc:seleno-amino acid biosynthesis (plants): 2, 4
- Carotenoid metabolism,MetaCyc:beta-carotene biosynthesis: 2, 3
- Lysine biosynthesis: 2, 2
- Valine, leucine and isoleucine biosynthesis,2-Oxocarboxylic acid metabolism: 2, 7
- Valine, leucine and isoleucine biosynthesis,2-Oxocarboxylic acid metabolism,MetaCyc:L-isoleucine biosynthesis I (from threonine): 2, 7
- terpenoid backbone biosynthesis,MetaCyc:methylerythritol phosphate pathway II: 2, 1
- ABA precursors,MetaCyc:neoxanthin biosynthesis: 2, 4
- Thiamine metabolism: 2, 2
- Carotenoid metabolism,MetaCyc:zeaxanthin biosynthesis: 2, 3
- Lightreactions: 2, 28
- photorespiration,transport: 2, 0
- Cysteine and methionine metabolism: 2, 3
- IMP synthesis,MetaCyc:5-aminoimidazole ribonucleotide biosynthesis I: 2, 2
- IMP synthesis,MetaCyc:inosine-5'-phosphate biosynthesis II: 2, 4
- Lightreactions,Water-water cycle: 2, 80
- NAD synthesis,MetaCyc:NAD de novo biosynthesis I: 2, 3
- Calvin-Benson cycle,MetaCyc:Calvin-Benson-Bassham cycle,MetaCyc:Rubisco shunt: 2, 12
- lysophosphatidic acid synthesis, chloroplast: 2, 0
- phosphatidic acid synthesis, chloroplast: 2, 0
- sulfolipid synthesis, eukaryotic pathway: 2, 3
- transport,THF biosynthesis: 2, 0
- THF biosynthesis,MetaCyc:tetrahydrofolate biosynthesis II,MetaCyc:4-aminobenzoate biosynthesis I: 2, 7
- THF biosynthesis: 2, 1
- cytokinin biosynthesis: 2, 0
- Sulfur metabolism,: 2, 1
- Pyrimidine metabolism,Nucleotide metabolism,MetaCyc:pyrimidine ribonucleosides salvage I: 2, 2
- Pyrimidine metabolism,Nucleotide metabolism,: 2, 4
- glycerolipid metabolism: 2, 5
- Cysteine and methionine metabolism,Sulfur metabolism,: 2, 0
- Glycine, serine and threonine metabolism: 2, 2
- Pyrimidine metabolism,Nucleotide metabolism,MetaCyc:pyrimidine deoxyribonucleosides salvage: 2, 2
- Ubiquinone and other terpenoid-quinone biosynthesis,MetaCyc:vitamin E biosynthesis (tocotrienols): 2, 2
- Plastoquinone biosynthesis: 2, 2
- Porphyrin metabolism,MetaCyc:phytochromobilin biosynthesis: 2, 4
- Diterpenoid biosynthesis,MetaCyc:ent-kaurene biosynthesis I: 2, 2
- MetaCyc:L-methionine biosynthesis II,MetaCyc:D-serine degradation: 2, 1
- Galactose metabolism: 2, 0
- Purine metabolism,Nucleotide metabolism: 2, 0
- Pyrimidine metabolism,Nucleotide metabolism,MetaCyc:UTP and CTP dephosphorylation I: 2, 3
- Pentose phosphate pathway: 2, 1
- Nicotinate and nicotinamide metabolism,MetaCyc:NAD salvage pathway V (PNC V cycle),MetaCyc:NAD salvage (plants): 2, 30
- Pyrimidine metabolism,Nucleotide metabolism,MetaCyc:pyrimidine deoxyribonucleotides de novo biosynthesis II: 2, 0
- Pyrimidine metabolism,MetaCyc:pseudouridine degradation: 2, 9
- Starch and sucrose metabolism,MetaCyc:sucrose biosynthesis II,MetaCyc:sucrose biosynthesis I (from photosynthesis): 2, 9
- Nicotinate and nicotinamide metabolism,MetaCyc:NAD salvage pathway V (PNC V cycle),MetaCyc:NAD salvage (plants),MetaCyc:NAD de novo biosynthesis I: 2, 5
- Vitamin B6 metabolism: 2, 2
- exchange,Selenocompound metabolism: 2, 0
- transport,Selenocompound metabolism: 2, 0
- MetaCyc:thiazole component of thiamine diphosphate biosynthesis III,Thiamine metabolism: 2, 1
- starch degradation, sucrose degradation: 1, 1
- sucrose synthesis, sucrose degradation, gluconeogenesis: 1, 2
- sucrose synthesis, sucrose degradation: 1, 3
- sucrose synthesis, sucrose degradation, pyrophosphate recycling: 1, 2
- pyruvate decarboxylation, tricarboxylic acid cycle: 1, 2
- tricarboxylic acid cycle, oxidative phosphorylation: 1, 13
- actyl-coenzyme A synthesis: 1, 5
- TRX recycling: 1, 3
- carbon fixation: 1, 8
- arginine synthesis, IMP synthesis, AMP synthesis: 1, 1
- asparagine synthesis, lysine synthesis, methionine synthesis: 1, 3
- serine racemization: 1, 1
- CTP synthesis: 1, 5
- Glycolysis / Gluconeogenesis,Pyruvate metabolism,MetaCyc:L-valine biosynthesis: 1, 4
- Glyoxylate and dicarboxylate metabolism,Nitrogen metabolism,MetaCyc:glutamate-glutamine shuttle,MetaCyc:L-glutamate biosynthesis V,MetaCyc:Inorganic Nitrogen Assimilation,MetaCyc:nitrogen remobilization from senescing leaves,MetaCyc:ammonia assimilation cycle II: 1, 4
- Alanine, aspartate and glutamate metabolism,Nitrogen metabolism,MetaCyc:L-glutamate biosynthesis IV,MetaCyc:Inorganic Nitrogen Assimilation,MetaCyc:ammonia assimilation cycle I: 1, 2
- Water-water cycle,: 1, 2
- Alanine, aspartate and glutamate metabolism,Nitrogen metabolism,: 1, 2
- Glutathione metabolism,MetaCyc:glutathione-peroxide redox reactions: 1, 2
- Purine metabolism,Nucleotide metabolism,MetaCyc:adenosine ribonucleotides de novo biosynthesis: 1, 2
- Calvin-Benson cycle,Glycolysis / Gluconeogenesis,Pyruvate metabolism,MetaCyc:nitrogen remobilization from senescing leaves: 1, 5
- Calvin-Benson cycle,Pyruvate metabolism,MetaCyc:gluconeogenesis I: 1, 7
- Glyoxylate and dicarboxylate metabolism,Glycolysis / Gluconeogenesis,MetaCyc:ethanol degradation II: 1, 12
- Alanine, aspartate and glutamate metabolism,Arginine and proline metabolism,MetaCyc:L-citrulline biosynthesis,MetaCyc:L-glutamine degradation I: 1, 2
- Alanine, aspartate and glutamate metabolism,Calvin-Benson cycle,Arginine and proline metabolism,2-Oxocarboxylic acid metabolism,MetaCyc:L-alanine biosynthesis II,MetaCyc:L-alanine degradation II (to D-lactate),MetaCyc:L-alanine degradation III: 1, 8
- Glutathione metabolism,2-Oxocarboxylic acid metabolism: 1, 6
- Water-water cycle,MetaCyc:superoxide radicals degradation,MetaCyc:reactive oxygen species degradation: 1, 8
- photorespiration,MetaCyc:malate-oxaloacetate shuttle II,MetaCyc:glyoxylate cycle,MetaCyc:TCA cycle variation V (plant),MetaCyc:gluconeogenesis I,MetaCyc:malate-oxaloacetate shuttle I,MetaCyc:TCA cycle II (plants and fungi): 1, 5
- Calvin-Benson cycle,Pyruvate metabolism,MetaCyc:malate-oxaloacetate shuttle II: 1, 5
- Alanine, aspartate and glutamate metabolism,Calvin-Benson cycle,Arginine and proline metabolism,2-Oxocarboxylic acid metabolism,MetaCyc:L-aspartate biosynthesis,MetaCyc:L-aspartate degradation I: 1, 8
- Glyoxylate and dicarboxylate metabolism,: 1, 2
- Nucleotide metabolism,Pyrimidine metabolism,MetaCyc:CMP phosphorylation,MetaCyc:pyrimidine ribonucleotides interconversion: 1, 3
- Glycine, serine and threonine metabolism,MetaCyc:L-serine biosynthesis I: 1, 3
- Cysteine and methionine metabolism,Sulfur metabolism,MetaCyc:L-cysteine biosynthesis I,MetaCyc:seleno-amino acid biosynthesis (plants): 1, 1
- Glycolysis / Gluconeogenesis,MetaCyc:glycolysis I (from glucose 6-phosphate),MetaCyc:glycolysis IV,MetaCyc:Rubisco shunt,MetaCyc:gluconeogenesis I,MetaCyc:glycolysis II (from fructose 6-phosphate): 1, 4
- 2-Oxocarboxylic acid metabolism,Phenylalanine, tyrosine and tryptophan biosynthesis,MetaCyc:L-phenylalanine degradation III: 1, 6
- Phenylalanine, tyrosine and tryptophan biosynthesis,MetaCyc:L-tyrosine biosynthesis II: 1, 3
- Glycolysis / Gluconeogenesis,Pentose phosphate pathway,Fructose and mannose metabolism,MetaCyc:glycolysis I (from glucose 6-phosphate),MetaCyc:glycolysis IV,MetaCyc:glycolysis II (from fructose 6-phosphate): 1, 4
- Calvin-Benson cycle,MetaCyc:sucrose biosynthesis I (from photosynthesis),MetaCyc:glycolysis I (from glucose 6-phosphate),MetaCyc:Calvin-Benson-Bassham cycle,MetaCyc:gluconeogenesis I,MetaCyc:glycolysis II (from fructose 6-phosphate): 1, 9
- glycerophospholipid metabolism,MetaCyc:glycerol-3-phosphate shuttle: 1, 6
- Cysteine and methionine metabolism,Sulfur metabolism,MetaCyc:L-cysteine biosynthesis I: 1, 3
- MetaCyc:beta-alanine biosynthesis II: 1, 12
- Glycolysis / Gluconeogenesis,Galactose metabolism: 1, 8
- Phenylalanine, tyrosine and tryptophan biosynthesis: 1, 4
- Valine, leucine and isoleucine biosynthesis,Glycine, serine and threonine metabolism,: 1, 3
- Calvin-Benson cycle,Glycolysis / Gluconeogenesis,Fructose and mannose metabolism,Inositol phosphate metabolism,MetaCyc:glycolysis I (from glucose 6-phosphate),MetaCyc:Calvin-Benson-Bassham cycle,MetaCyc:glycolysis IV,MetaCyc:gluconeogenesis I,MetaCyc:glycolysis II (from fructose 6-phosphate): 1, 5
- Calvin-Benson cycle,MetaCyc:sucrose biosynthesis I (from photosynthesis),MetaCyc:glycolysis I (from glucose 6-phosphate),MetaCyc:glycolysis IV,MetaCyc:gluconeogenesis I,MetaCyc:glycolysis II (from fructose 6-phosphate): 1, 1
- Calvin-Benson cycle,MetaCyc:Calvin-Benson-Bassham cycle,MetaCyc:Rubisco shunt,MetaCyc:pentose phosphate pathway (non-oxidative branch) I,Pentose phosphate pathway: 1, 6
- Alanine, aspartate and glutamate metabolism,Purine metabolism,MetaCyc:5-aminoimidazole ribonucleotide biosynthesis I: 1, 3
- Alanine, aspartate and glutamate metabolism,Purine metabolism,Nucleotide metabolism,MetaCyc:adenosine ribonucleotides de novo biosynthesis: 1, 1
- Valine, leucine and isoleucine biosynthesis,2-Oxocarboxylic acid metabolism,Valine, leucine and isoleucine degradation,Glucosinolate biosynthesis,MetaCyc:L-leucine degradation I,MetaCyc:L-leucine biosynthesis: 1, 2
- terpenoid backbone biosynthesis,MetaCyc:methylerythritol phosphate pathway I,MetaCyc:methylerythritol phosphate pathway II,MetaCyc:mevalonate pathway I (eukaryotes and bacteria): 1, 5
- Purine metabolism,Nucleotide metabolism,MetaCyc:adenosine deoxyribonucleotides de novo biosynthesis I,MetaCyc:purine deoxyribonucleosides salvage: 1, 3
- Lightreactions,MetaCyc:photosynthesis light reactions I (plastocyanin): 1, 3
- Valine, leucine and isoleucine biosynthesis,Pyruvate metabolism,2-Oxocarboxylic acid metabolism,MetaCyc:L-leucine biosynthesis: 1, 4
- Valine, leucine and isoleucine biosynthesis,Pantothenate and CoA biosynthesis,2-Oxocarboxylic acid metabolism,Valine, leucine and isoleucine degradation,Glucosinolate biosynthesis,MetaCyc:L-valine biosynthesis,MetaCyc:L-valine degradation I: 1, 2
- Phenylalanine, tyrosine and tryptophan biosynthesis,MetaCyc:L-phenylalanine biosynthesis III (cytosolic, plants): 1, 4
- Nitrogen metabolism,MetaCyc:L-citrulline degradation: 1, 3
- Alanine, aspartate and glutamate metabolism,Pyrimidine metabolism,MetaCyc:UMP biosynthesis I: 1, 4
- Arginine and proline metabolism,MetaCyc:L-citrulline biosynthesis,MetaCyc:L-citrulline degradation,MetaCyc:urea cycle,MetaCyc:L-arginine biosynthesis II (acetyl cycle),MetaCyc:ornithine-citrulline shuttle,MetaCyc:L-arginine biosynthesis I (via L-ornithine): 1, 4
- Glycine, serine and threonine metabolism,MetaCyc:L-threonine biosynthesis: 1, 19
- Oxidative phosphate pentose cycle,MetaCyc:Calvin-Benson-Bassham cycle,MetaCyc:Rubisco shunt,MetaCyc:pentose phosphate pathway (non-oxidative branch) I,Pentose phosphate pathway: 1, 4
- fatty acid synthesis,Fatty acid metabolism: 1, 2
- Glycine, serine and threonine metabolism,Cysteine and methionine metabolism,Lysine biosynthesis,: 1, 4
- Glycine, serine and threonine metabolism,Cysteine and methionine metabolism,Lysine biosynthesis: 1, 4
- Glyoxylate and dicarboxylate metabolism,2-Oxocarboxylic acid metabolism: 1, 13
- Valine, leucine and isoleucine biosynthesis,2-Oxocarboxylic acid metabolism,Valine, leucine and isoleucine degradation,Glucosinolate biosynthesis,MetaCyc:L-isoleucine degradation I,MetaCyc:L-isoleucine biosynthesis I (from threonine): 1, 2
- Arginine and proline metabolism,2-Oxocarboxylic acid metabolism,MetaCyc:L-arginine biosynthesis II (acetyl cycle): 1, 2
- Glycine, serine and threonine metabolism,Phenylalanine, tyrosine and tryptophan biosynthesis,: 1, 4
- Oxidative phosphate pentose cycle: 1, 6
- Oxidative phosphate pentose cycle,: 1, 3
- Oxidative phosphate pentose cycle,MetaCyc:sucrose biosynthesis I (from photosynthesis),MetaCyc:glycolysis I (from glucose 6-phosphate),MetaCyc:sucrose biosynthesis II,MetaCyc:GDP-mannose biosynthesis,MetaCyc:UDP-N-acetyl-D-glucosamine biosynthesis II,MetaCyc:gluconeogenesis I,MetaCyc:starch biosynthesis,MetaCyc:sucrose degradation II (sucrose synthase),MetaCyc:sucrose degradation III (sucrose invertase),Starch and sucrose metabolism: 1, 5
- MetaCyc:L-valine biosynthesis: 1, 7
- Shikimate Pathway,MetaCyc:chorismate biosynthesis from 3-dehydroquinate,MetaCyc:gallate biosynthesis: 1, 0
- Arginine and proline metabolism,MetaCyc:L-citrulline biosynthesis,MetaCyc:L-arginine degradation VI (arginase 2 pathway),MetaCyc:L-proline biosynthesis I (from L-glutamate),MetaCyc:L-proline degradation I,MetaCyc:L-Ndelta-acetylornithine biosynthesis,MetaCyc:L-proline biosynthesis III (from L-ornithine): 1, 0
- Cysteine and methionine metabolism,MetaCyc:L-methionine biosynthesis II,MetaCyc:S-adenosyl-L-methionine salvage II: 1, 11
- Pantothenate and CoA biosynthesis,MetaCyc:L-valine biosynthesis: 1, 7
- Valine, leucine and isoleucine biosynthesis,Pantothenate and CoA biosynthesis,2-Oxocarboxylic acid metabolism,MetaCyc:L-valine biosynthesis: 1, 3
- Valine, leucine and isoleucine biosynthesis,2-Oxocarboxylic acid metabolism,: 1, 7
- terpenoid backbone biosynthesis,MetaCyc:methylerythritol phosphate pathway I,MetaCyc:methylerythritol phosphate pathway II: 1, 4
- ABA precursors,MetaCyc:abscisic acid biosynthesis: 1, 2
- MetaCyc:urea cycle: 1, 3
- Oxidative phosphate pentose cycle,MetaCyc:Rubisco shunt,MetaCyc:pentose phosphate pathway (non-oxidative branch) I,Pentose phosphate pathway: 1, 2
- Starch and sucrose metabolism,MetaCyc:glucose and glucose-1-phosphate degradation,MetaCyc:sucrose biosynthesis II,MetaCyc:D-galactose degradation I (Leloir pathway),MetaCyc:GDP-alpha-D-glucose biosynthesis,MetaCyc:dTDP-beta-L-rhamnose biosynthesis,MetaCyc:UDP-alpha-D-glucose biosynthesis,MetaCyc:starch biosynthesis,MetaCyc:sucrose degradation II (sucrose synthase),Starch and sucrose metabolism: 1, 8